# Cardiolipin Biosynthesis CL(a-13:0/a-17:0/a-25:0/i-24:0) (SMP0044395, PW045299)

Organism: Homo sapiens
Category: Disease

## Steps
1. NADH + Dihydroxyacetone phosphate + Hydrogen Ion => NAD + Glycerol 3-phosphate; catalysed by Glycerol-3-phosphate dehydrogenase [NAD(+)], cytoplasmic (GPD1)
2. Anteisotridecanoyl-CoA + Glycerol 3-phosphate => Coenzyme A + LPA(a-13:0/0:0); catalysed by Glycerol-3-phosphate acyltransferase 1, mitochondrial (GPAM)
3. Anteisoheptadecanoyl-CoA + LPA(a-13:0/0:0) => Coenzyme A + PA(a-13:0/a-17:0); catalysed by 1-acyl-sn-glycerol-3-phosphate acyltransferase epsilon (AGPAT5)
4. Cytidine triphosphate + PA(a-13:0/a-17:0) => CDP-DG(a-13:0/a-17:0) + Pyrophosphate; catalysed by Phosphatidate cytidylyltransferase 2 (CDS2); EC 2.7.7.41
5. CDP-DG(a-13:0/a-17:0) + Glycerol 3-phosphate => Cytidine monophosphate + PGP(a-13:0/a-17:0); catalysed by CDP-diacylglycerol--glycerol-3-phosphate 3-phosphatidyltransferase, mitochondrial (PGS1); EC 2.7.8.5
6. Water + PGP(a-13:0/a-17:0) => PG(a-13:0/a-17:0) + Phosphate; catalysed by Phosphatidylglycerophosphatase and protein-tyrosine phosphatase 1 (PTPMT1)
7. CDP-DG(a-25:0/i-24:0) + PG(a-13:0/a-17:0) => Cytidine monophosphate + CL(a-13:0/a-17:0/a-25:0/i-24:0); catalysed by Cardiolipin synthase (CRLS1)

## Linked pathways
Glycolysis via Dihydroxyacetone phosphate

## Proteins
Phosphatidate cytidylyltransferase 2 (CDS2, O95674); Cardiolipin synthase (CRLS1, Q9UJA2); CDP-diacylglycerol--glycerol-3-phosphate 3-phosphatidyltransferase, mitochondrial (PGS1, Q32NB8); Glycerol-3-phosphate acyltransferase 1, mitochondrial (GPAM, Q9HCL2); Glycerol-3-phosphate dehydrogenase [NAD(+)], cytoplasmic (GPD1, P21695); Phosphatidylglycerophosphatase and protein-tyrosine phosphatase 1 (PTPMT1, Q8WUK0); 1-acyl-sn-glycerol-3-phosphate acyltransferase epsilon (AGPAT5, Q9NUQ2)

## Metabolites
Anteisoheptadecanoyl-CoA; Anteisotridecanoyl-CoA; CDP-DG(a-13:0/a-17:0); CDP-DG(a-25:0/i-24:0); CL(a-13:0/a-17:0/a-25:0/i-24:0); Coenzyme A; Cytidine monophosphate; Cytidine triphosphate; Dihydroxyacetone phosphate; Glycerol 3-phosphate; Hydrogen Ion; LPA(a-13:0/0:0); NAD; NADH; PA(a-13:0/a-17:0); PG(a-13:0/a-17:0); PGP(a-13:0/a-17:0); Phosphate; Pyrophosphate; Water

## Description
Cardiolipin (CL) is an important component of the inner mitochondrial membrane where it constitutes about 20% of the total lipid composition. It is essential for the optimal function of numerous enzymes that are involved in mitochondrial energy metabolism. (Wikipedia) Cardiolipin biosynthesis occurs mainly in the mitochondria, but there also exists an alternative synthesis route for CDP-diacylglycerol that takes place in the endoplasmic reticulum. This second route may supplement this pathway. All membrane-localized enzymes are coloured dark green in the image. First, dihydroxyacetone phosphate (or glycerone phosphate) from glycolysis is used by the cytosolic enzyme glycerol-3-phosphate dehydrogenase [NAD(+)] to synthesize sn-glycerol 3-phosphate. Second, the mitochondrial outer membrane enzyme glycerol-3-phosphate acyltransferase esterifies an acyl-group to the sn-1 position of sn-glycerol 3-phosphate to form 1-acyl-sn-glycerol 3-phosphate (lysophosphatidic acid or LPA). Third, the enzyme 1-acyl-sn-glycerol-3-phosphate acyltransferase converts LPA into phosphatidic acid (PA or 1,2-diacyl-sn-glycerol 3-phosphate) by esterifying an acyl-group to the sn-2 position of the glycerol backbone. PA is then transferred to the inner mitochondrial membrane to continue cardiolipin synthesis. Fourth, magnesium-dependent phosphatidate cytidylyltransferase catalyzes the conversion of PA into CDP-diacylglycerol. Fifth, CDP-diacylglycerol--glycerol-3-phosphate 3-phosphatidyltransferase synthesizes phosphatidylglycerophosphate (PGP). Sixth, phosphatidylglycerophosphatase and protein-tyrosine phosphatase dephosphorylates PGP to form phosphatidylglycerol (PG). Last, cardiolipin synthase catalyzes the synthesis of cardiolipin by transferring a phosphatidyl group from a second CDP-diacylglycerol to PG. It requires a divalent metal cation cofactor. Newly synthesized cardiolipins undergo remodeling, a process carried out by the enzyme tafazzin. A mutated tafazzin gene disrupts this post-synthetic remodeling and causes Barth syndrome (BTHS), an X-linked human disease (PMID: 16973164). BTHS patients seem to lack acyl specificity and consequently, many potential cardiolipin species can exist (PMID: 16226238).

## References
PMID 16678169, PMID 21173190, PMID 22409430, PMID 18238778, PMID 16460752, PMID 24549054, PMID 7772607, PMID 14702039, PMID 17974005